# Cardiolipin Biosynthesis CL(12:0/i-16:0/17:0/i-24:0) (SMP0268561)

Organism: Mus musculus
Category: Metabolite Pathway / Metabolic

## Description
Cardiolipin (CL) is an important component of the inner mitochondrial membrane where it constitutes about 20% of the total lipid composition. It is essential for the optimal function of numerous enzymes that are involved in mitochondrial energy metabolism (Wikipedia). Cardiolipin biosynthesis occurs mainly in the mitochondria, but there also exists an alternative synthesis route for CDP-diacylglycerol that takes place in the endoplasmic reticulum. This second route may supplement this pathway. All membrane-localized enzymes are coloured dark green in the image. First, dihydroxyacetone phosphate (or glycerone phosphate) from glycolysis is used by the cytosolic enzyme glycerol-3-phosphate dehydrogenase [NAD(+)] to synthesize sn-glycerol 3-phosphate. Second, the mitochondrial outer membrane enzyme glycerol-3-phosphate acyltransferase esterifies an acyl-group to the sn-1 position of sn-glycerol 3-phosphate to form 1-acyl-sn-glycerol 3-phosphate (lysophosphatidic acid or LPA). Third, the enzyme 1-acyl-sn-glycerol-3-phosphate acyltransferase converts LPA into phosphatidic acid (PA or 1,2-diacyl-sn-glycerol 3-phosphate) by esterifying an acyl-group to the sn-2 position of the glycerol backbone. PA is then transferred to the inner mitochondrial membrane to continue cardiolipin synthesis. Fourth, magnesium-dependent phosphatidate cytidylyltransferase catalyzes the conversion of PA into CDP-diacylglycerol. Fifth, CDP-diacylglycerol--glycerol-3-phosphate 3-phosphatidyltransferase synthesizes phosphatidylglycerophosphate (PGP). Sixth, phosphatidylglycerophosphatase and protein-tyrosine phosphatase dephosphorylates PGP to form phosphatidylglycerol (PG). Last, cardiolipin synthase catalyzes the synthesis of cardiolipin by transferring a phosphatidyl group from a second CDP-diacylglycerol to PG. It requires a divalent metal cation cofactor.

## References
PMID 3027100, PMID 3755721, PMID 3015943, PMID 1721057, PMID 16682971, PMID 16141072